Citric acid cycle in Enterococcus faecalis E1
Subsystem of AGORA2 Enterococcus faecalis E1, a genome-scale metabolic model of Enterococcus faecalis E1, version 2.01. It holds 4 reactions and 6 genes.

1. Citrate Lyase (CITL), EC 4.1.3.6
   Citrate → Acetate + Oxaloacetate  (cytosol)
   Genes: UO5_RS03780 or UO5_RS03775 or UO5_RS03785

2. Malate Dehydrogenase (MDH), EC 1.1.1.299, 1.1.1.37
   L-malate + Nicotinamide adenine dinucleotide ⇌ proton + Nicotinamide adenine dinucleotide - reduced + Oxaloacetate  (cytosol)
   Genes: 1158673.3.253_38.peg or 1158673.3.568_38.peg

3. fumarate reductase (FRD7), EC 1.3.99.1
   Fumarate + Ubiquinol-8 → Ubiquinone-8 + Succinate  (cytosol)

4. succinate dehydrogenase (SUCD1), EC 1.3.5.2
   Flavin adenine dinucleotide oxidized + Succinate ⇌ Flavin adenine dinucleotide reduced + Fumarate  (cytosol)
   Genes: UO5_RS15080